Nucleotide salvage pathway in Ruminococcus obeum A2-162
Subsystem of AGORA 1.03 Ruminococcus obeum A2-162, a genome-scale metabolic model of Ruminococcus obeum A2-162. It holds 4 reactions and 3 genes.

1. Adenine Phosphoribosyltransferase, EC 2.4.2.7, 2.4.2.8
   Adenine + 5-Phospho-alpha-D-ribose 1-diphosphate => AMP + Diphosphate  (cytosol)
   Genes: 657314.3.peg.687

2. Guanine Phosphoribosyltransferase, EC 2.4.2.22, 2.4.2.7, 2.4.2.8
   Guanine + 5-Phospho-alpha-D-ribose 1-diphosphate => GMP + Diphosphate  (cytosol)
   Genes: 657314.3.peg.1985

3. Hypoxanthine Phosphoribosyltransferase (Hypoxanthine), EC 2.4.2.8
   Hypoxanthine + 5-Phospho-alpha-D-ribose 1-diphosphate => IMP + Diphosphate  (cytosol)
   Genes: 657314.3.peg.1985

4. uracil phosphoribosyltransferase, EC 2.4.2.9
   5-Phospho-alpha-D-ribose 1-diphosphate + uracil => Diphosphate + UMP  (cytosol)
   Genes: 657314.3.peg.172